Cardiolipin Biosynthesis CL(12:0/a-17:0/a-17:0/18:2(9Z,11Z)) (SMP0266864)

Organism: Mus musculus
Category: Metabolite Pathway / Metabolic

Summary:
Cardiolipin (CL) is an important component of the inner mitochondrial membrane where it constitutes about 20% of the total lipid composition. It is essential for the optimal function of numerous enzymes that are involved in mitochondrial energy metabolism (Wikipedia). Cardiolipin biosynthesis occurs mainly in the mitochondria, but there also exists an alternative synthesis route for CDP-diacylglycerol that takes place in the endoplasmic reticulum. This second route may supplement this pathway. All membrane-localized enzymes are coloured dark green in the image. First, dihydroxyacetone phosphate (or glycerone phosphate) from glycolysis is used by the cytosolic enzyme glycerol-3-phosphate dehydrogenase [NAD(+)] to synthesize sn-glycerol 3-phosphate. Second, the mitochondrial outer membrane enzyme glycerol-3-phosphate acyltransferase esterifies an acyl-group to the sn-1 position of sn-glycerol 3-phosphate to form 1-acyl-sn-glycerol 3-phosphate (lysophosphatidic acid or LPA). Third, the enzyme 1-acyl-sn-glycerol-3-phosphate acyltransferase converts LPA into phosphatidic acid (PA or 1,2-diacyl-sn-glycerol 3-phosphate) by esterifying an acyl-group to the sn-2 position of the glycerol backbone. PA is then transferred to the inner mitochondrial membrane to continue cardiolipin synthesis. Fourth, magnesium-dependent phosphatidate cytidylyltransferase catalyzes the conversion of PA into CDP-diacylglycerol. Fifth, CDP-diacylglycerol--glycerol-3-phosphate 3-phosphatidyltransferase synthesizes phosphatidylglycerophosphate (PGP). Sixth, phosphatidylglycerophosphatase and protein-tyrosine phosphatase dephosphorylates PGP to form phosphatidylglycerol (PG). Last, cardiolipin synthase catalyzes the synthesis of cardiolipin by transferring a phosphatidyl group from a second CDP-diacylglycerol to PG. It requires a divalent metal cation cofactor.

Reactions among these elements:
1. Dihydroxyacetone phosphate + NADH => Glycerol 3-phosphate + NAD; catalysed by Glycerol-3-phosphate dehydrogenase [NAD(+)], cytoplasmic (Gpd1)
2. Lauroyl-CoA + Glycerol 3-phosphate => Coenzyme A + LysoPA(12:0/0:0); catalysed by Glycerol-3-phosphate acyltransferase (Gpam), glycerol-3-phosphate acyltransferase

Proteins:
Glycerol-3-phosphate dehydrogenase [NAD(+)], cytoplasmic (Gpd1, P13707); Glycerol-3-phosphate dehydrogenase [NAD(+)], cytoplasmic (Gpd1, Q5DTS5); 1-Acyl-sn-glycerol-3-phosphate acyltransferase epsilon (Agpat5, Q9D1E8); 1-acyl-sn-glycerol-3-phosphate acyltransferase epsilon (Agpat5, Q8CGN6); Phosphatidate cytidylyltransferase 2 (Cds2, Q99L43); Phosphatidate cytidylyltransferase 2 (Cds2, Q6NSU1); CDP-diacylglycerol--glycerol-3-phosphate 3-phosphatidyltransferase, mitochondrial (Pgs1, Q8BHF7); CDP-diacylglycerol--glycerol-3-phosphate 3-phosphatidyltransferase, mitochondrial (Pgs1, Q8R4R7); Phosphatidylglycerophosphatase and protein-tyrosine phosphatase 1 (Ptpmt1, Q66GT5); Phosphatidylglycerophosphatase and protein-tyrosine phosphatase 1 (Ptpmt1, Q9D622); Glycerol-3-phosphate acyltransferase; Cardiolipin synthase

Genes in the diagram:
Gpam, Crls1

Metabolites:
Anteisoheptadecanoyl-CoA; CDP-DG(a-17:0/18:2(9Z,11Z)); Coenzyme A; Cytidine monophosphate; Cytidine triphosphate; Dihydroxyacetone phosphate; Glycerol 3-phosphate; Hydrogen Ion; Lauroyl-CoA; LysoPA(12:0/0:0); NAD; NADH; PG(16:0/16:0); Phosphate; Pyrophosphate; Water

References:
PMID 3027100, PMID 3755721, PMID 3015943, PMID 1721057, PMID 16682971, PMID 16141072